One subsystem of SRR9220395.asm1 (Gibbons-Lab/2021_microbiome_course_data), a genome-scale metabolic model of an organism or community that the file does not name: 15 reactions and 12 genes.
The model file names no subsystems; reactions are grouped by the subsystem or pathway that their identifiers have in BiGG, VMH, KEGG or MetaCyc, so a group may be only a fragment of its pathway.

1. AAAN
   Acetaldehyde + Acetyl-CoA + H+ + NADH <-> S-acetoin + CoA + NAD+  (cytosol)
   Genes: k141_203_16 and k141_50_55 and k141_50_56

2. Alcohol dehydrogenase (butanol) NADP depnedent, EC 1.1.1.-, 1.1.1.1, 1.1.1.188, 1.1.1.2, 1.1.1.21
   Butanol + NADP+ -> Butanal + H+ + NADPH  (cytosol)
   Genes: k141_109_11

3. Butanol synthase, EC 1.1.1.-
   Butanal + H+ + NADH <-> 1-Butanol + NAD+  (cytosol)
   Genes: k141_109_11 or k141_161_30 or k141_201_8 or k141_9_10

4. Butanol synthase (NADPH), EC 1.1.1.-, 1.1.1.1, 1.1.1.188, 1.1.1.2, 1.1.1.21
   Butanal + H+ + NADPH -> 1-Butanol + NADP+  (cytosol)
   Genes: k141_109_11

5. 3-HYDROXYBUTYRATE-DEHYDROGENASE-RXN, EC 1.1.1.30
   (R)-3-Hydroxybutanoate + NAD+ <-> Acetoacetate + H+ + NADH  (cytosol)
   Genes: k141_16_15

6. BNOCA
   Butanoyl-CoA + H+ + NADPH -> Butanal + CoA + NADP+  (cytosol)
   Genes: k141_109_11

7. Butyryl-coA reductase (NADH), EC 1.2.1.10, 1.2.1.57, 1.2.1.87
   Butanoyl-CoA + H+ + NADH -> Butanal + CoA + NAD+  (cytosol)
   Genes: k141_109_11

8. R R  butanediol dehydrogenase, EC 1.1.1.4
   R R 2 3 Butanediol + NAD+ <-> R Acetoin + H+ + NADH  (cytosol)
   Genes: k141_57_69

9. Acetoin dehydrogenase, EC 1.1.1.303
   R Acetoin + NAD+ -> Diacetyl + H+ + NADH  (cytosol)
   Genes: k141_16_15

10. ACTD_1
   Diacetyl + NADH + H+ -> R Acetoin + NAD+  (cytosol)
   Genes: k141_122_43

11. Acetoin dehydrogenase
   R Acetoin + NADP+ -> Diacetyl + H+ + NADPH  (cytosol)
   Genes: k141_16_15

12. SAOR
   Diacetyl + NADH + H+ -> S-acetoin + NAD+  (cytosol)
   Genes: k141_122_43

13. Butyrate kinase, EC 2.7.2.7
   ATP + Butyrate (n-C4:0) <-> ADP + Butanoyl phosphate  (cytosol)

14. Phosphate butyryltransferase, EC 2.3.1.19
   Butanoyl-CoA + Phosphate <-> Butanoyl phosphate + CoA  (cytosol)
   Genes: k141_135_7

15. HCO3 equilibration reaction, EC 4.2.1.1
   CO2 + H2O <-> H+ + Bicarbonate  (cytosol)
   Genes: k141_185_42 (can also be spontaneous)

Subsystem: Butanoate metabolism